cerevisiaeMod2 (notblank/Sacaromises-B-and-C): Transport, Mitochondrial
Organism: Saccharomyces cerevisiae S288C
119 reactions and 21 genes.
The model file names no subsystems; reactions are grouped by the subsystem or pathway that their identifiers have in BiGG, VMH, KEGG or MetaCyc, so a group may be only a fragment of its pathway.

1. 2 Dehydro 3 deoxy D arabino heptonate7 phohsphate mitochondrial transport via diffusion (2DDA7Ptm)
   2-Dehydro-3-deoxy-D-arabino-heptonate 7-phosphate [cytosol] <=> 2-Dehydro-3-deoxy-D-arabino-heptonate 7-phosphate [mitochondria]

2. 2 Dehydropantoate mitochondrial transport (2DHPtm)
   2-Dehydropantoate [cytosol] <=> 2-Dehydropantoate [mitochondria]

3. 2 Methylbutanal transport  mitochondrial (2MBALDtm)
   2 methylbutyraldehyde [cytosol] <=> 2 methylbutyraldehyde [mitochondria]

4. 2 methyl 1 butanol transport  mitochondrial (2MBTOHtm)
   2 methyl 1 butanol [cytosol] <=> 2 methyl 1 butanol [mitochondria]

5. 2 methylpropanal transport  mitochondrial (2MPPALtm)
   2 methylpropanal [cytosol] <=> 2 methylpropanal [mitochondria]

6. 2obut transporter  mitochondrial (2OBUTtm)
   2-Oxobutanoate [cytosol] <=> 2-Oxobutanoate [mitochondria]

7. 2 oxoadipate transport out of mitochondria via diffusion (2OXOADPtim)
   2 Oxoadipate [mitochondria] => 2 Oxoadipate [cytosol]

8. 2 phenylethanol reversible transport  mitochondrial (2PHETOHtm)
   2 phenylethanol [mitochondria] <=> 2 phenylethanol [cytosol]

9. 3  4 hydroxyphenyl pyruvate mitochondrial transport via proton symport (34HPPt2m)
   3-(4-Hydroxyphenyl)pyruvate [cytosol] + H+ [cytosol] <=> 3-(4-Hydroxyphenyl)pyruvate [mitochondria] + H+ [mitochondria]

10. 2 Isopropylmalate transport  diffusion  mitochondrial (3C3HMPtm)
   3-Carboxy-3-hydroxy-4-methylpentanoate [cytosol] <=> 3-Carboxy-3-hydroxy-4-methylpentanoate [mitochondria]

11. 3 Carboxy 4 methyl 2 oxopentanoate transport  diffusion  mitochondrial (3C4MOPtm)
   3-Carboxy-4-methyl-2-oxopentanoate [cytosol] <=> 3-Carboxy-4-methyl-2-oxopentanoate [mitochondria]

12. 3 Hexaprenyl 4 5 dihydroxybenzoate transport  mitochondrial (3DH5HPBtm)
   3 Hexaprenyl 4 5 dihydroxybenzoate [cytosol] <=> 3 Hexaprenyl 4 5 dihydroxybenzoate [mitochondria]

13. 3 methylbutanal transport  mitochondrial (3MBALDtm)
   3 Methylbutanal [cytosol] <=> 3 Methylbutanal [mitochondria]

14. 3 methyl 2 oxobutanoate transport  diffusion  mitochondrial (3MOBtm)
   3-Methyl-2-oxobutanoate [cytosol] <=> 3-Methyl-2-oxobutanoate [mitochondria]

15. 3 Methyl 2 oxopentanoate transport  diffusion  mitochondrial (3MOPtm)
   (S)-3-Methyl-2-oxopentanoate [cytosol] <=> (S)-3-Methyl-2-oxopentanoate [mitochondria]

16. 3 Octaprenyl 4 hydroxybenzoate mitochondrial transport (3OPHB_5tm)
   3 Hexaprenyl 4 hydroxybenzoate [cytosol] <=> 3 Hexaprenyl 4 hydroxybenzoate [mitochondria]

17. 4 aminobutanal mitochondrial transport via diffusion (4ABUTNtm)
   4-Aminobutanal [cytosol] <=> 4-Aminobutanal [mitochondria]

18. 4 aminobutanoate mitochondrial transport via diffusion (4ABUTtm)
   4-Aminobutanoate [cytosol] <=> 4-Aminobutanoate [mitochondria]

19. 4 Aminobenzoate mitochondrial transport via diffusion (4ABZtm)
   4-Aminobenzoate [cytosol] <=> 4-Aminobenzoate [mitochondria]

20. 4 hydroxy 2 oxoglutarate mitochondrial transport via diffusion (4H2OGLTtm)
   4 Hydroxy 2 oxoglutarate [cytosol] <=> 4 Hydroxy 2 oxoglutarate [mitochondria]

21. 4 Hydroxybenzoate mitochondrial transport (4HBZtm)
   4-Hydroxybenzoate [cytosol] <=> 4-Hydroxybenzoate [mitochondria]

22. Trans 4 hydroxy L proline mitochondrial transport via diffusion (4HPRO_LTtm)
   Trans 4 Hydroxy L proline [cytosol] <=> Trans 4 Hydroxy L proline [mitochondria]

23. Acetaldehyde mitochondrial diffusion (ACALDtm)
   Acetaldehyde [mitochondria] <=> Acetaldehyde [cytosol]

24. O acetylcarnintine transport into mitochondria via diffusion (ACRNtm)
   O Acetylcarnitine [cytosol] => O Acetylcarnitine [mitochondria]

25. Acetate transport  mitochondrial (ACtm)
   Acetate [cytosol] <=> Acetate [mitochondria]

26. Adenine reversible transport  mitochondria (ADEtm)
   Adenine [cytosol] <=> Adenine [mitochondria]

27. S adenosyl L homocysteine reversible transport  mitochondrial (AHCYStm)
   S-Adenosyl-L-homocysteine [cytosol] <=> S-Adenosyl-L-homocysteine [mitochondria]

28. Alanine transport from mitochondia to cytoplasm (ALAtmi)
   L-Alanine [mitochondria] => L-Alanine [cytosol]

29. S Adenosyl L methionine reversible transport  mitochondrial (AMETtm)
   S-Adenosyl-L-methionine [cytosol] <=> S-Adenosyl-L-methionine [mitochondria]
   Genes: PET8

30. Arginine mitochondrial transport via proton symport (ARGt2m)
   L-Arginine [cytosol] + H+ [cytosol] <=> L-Arginine [mitochondria] + H+ [mitochondria]

31. Asparagine mitochondrial transport via proton transport (ASNt2m)
   L-Asparagine [cytosol] + H+ [cytosol] <=> L-Asparagine [mitochondria] + H+ [mitochondria]

32. ADPATP transporter  mitochondrial (ATPtm_H)
   ADP [cytosol] + ATP [mitochondria] + H+ [cytosol] => ADP [mitochondria] + ATP [cytosol] + H+ [mitochondria]
   Genes: AAC3 or PET9 or AAC1

33. Citrate transport  mitochondrial (CITtbm)
   Citrate [cytosol] + Phosphoenolpyruvate [mitochondria] <=> Citrate [mitochondria] + Phosphoenolpyruvate [cytosol]
   Genes: CTP1

34. Citrate transport  mitochondrial (CITtam)
   Citrate [cytosol] + L-Malate [mitochondria] <=> Citrate [mitochondria] + L-Malate [cytosol]
   Genes: CTP1 or unknown gene

35. Citrate transport  mitochondrial (CITtcm)
   Citrate [cytosol] + Isocitrate [mitochondria] <=> Citrate [mitochondria] + Isocitrate [cytosol]
   Genes: CTP1

36. Malate transport  mitochondrial (MALtm)
   L-Malate [cytosol] + Phosphate [mitochondria] <=> L-Malate [mitochondria] + Phosphate [cytosol]
   Genes: DIC1

37. CO2 transport  diffusion   mitochondrial (CO2tm)
   CO2 [cytosol] <=> CO2 [mitochondria]

38. CoA transporter  mitochondrial   irreversible (COAtim)
   CoA [cytosol] => CoA [mitochondria]
   Genes: LEU5

39. Carnithine acetylcarnithine carrier  mitochondrial (CRNCARtm)
   O Acetylcarnitine [cytosol] + L-Carnitine [mitochondria] => O Acetylcarnitine [mitochondria] + L-Carnitine [cytosol]
   Genes: CRC1

40. L carnitine transport out of mitochondria via diffusion (CRNtim)
   L-Carnitine [mitochondria] => L-Carnitine [cytosol]

41. CTPCMP antiport (CTPtm)
   CMP [mitochondria] + CTP [cytosol] + 2 H+ [cytosol] => CMP [cytosol] + CTP [mitochondria] + 2 H+ [mitochondria]
   Genes: RIM2

42. Dihydroxyacetone phosphate transport  mitochondrial (DHAPtm)
   Dihydroxyacetone phosphate [mitochondria] => Dihydroxyacetone phosphate [cytosol]

43. Dihydrofolate reversible mitochondrial transport (DHFtm)
   7,8-Dihydrofolate [cytosol] <=> 7,8-Dihydrofolate [mitochondria]

44. Dhnpt mitochondrial transport (DHNPTtm), EC 5.1.99.
   Dihydroneopterin [cytosol] <=> Dihydroneopterin [mitochondria]

45. Dihydropteroate mitochondrial transport via diffusion (DHPTtm)
   Dihydropteroate [cytosol] <=> Dihydropteroate [mitochondria]

46. D lactate transport  mitochondrial (D_LACtm)
   H+ [cytosol] + D-Lactate [cytosol] <=> H+ [mitochondria] + D-Lactate [mitochondria]

47. D lactatepyruvate antiport  mitochondrial (D_LACt2m)
   D-Lactate [cytosol] + Pyruvate [mitochondria] <=> D-Lactate [mitochondria] + Pyruvate [cytosol]

48. Pyruvate mitochondrial transport via proton symport (PYRt2m)
   H+ [cytosol] + Pyruvate [cytosol] <=> H+ [mitochondria] + Pyruvate [mitochondria]

49. L erythro 4 hydroxyglutamate mitochondrial transport via diffusion (E4HGLUtm)
   L erythro 4 Hydroxyglutamate [cytosol] <=> L erythro 4 Hydroxyglutamate [mitochondria]

50. D erythrose 4 phosphate mtiochondrial transport via diffusion (E4Ptm)
   D-Erythrose 4-phosphate [cytosol] <=> D-Erythrose 4-phosphate [mitochondria]

51. Ethanol transport to mitochondria  diffusion (ETOHtm)
   Ethanol [cytosol] <=> Ethanol [mitochondria]

52. Fatty acyl ACP mitochondrial transport (FA120ACPtm)
   Dodecanoyl-ACP (n-C12:0ACP) [mitochondria] => Dodecanoyl-ACP (n-C12:0ACP) [cytosol]

53. Fatty acyl ACP mitochondrial transport (FA140ACPtm)
   Myristoyl-ACP (n-C14:0ACP) [mitochondria] => Myristoyl-ACP (n-C14:0ACP) [cytosol]

54. Fatty acyl ACP mitochondrial transport (FA141ACPtm)
   Cis-tetradec-7-enoyl-[acyl-carrier protein] (n-C14:1) [mitochondria] => Cis-tetradec-7-enoyl-[acyl-carrier protein] (n-C14:1) [cytosol]

55. Fatty acyl ACP mitochondrial transport (FA160ACPtm)
   Palmitoyl-ACP (n-C16:0ACP) [mitochondria] => Palmitoyl-ACP (n-C16:0ACP) [cytosol]

56. Fatty acyl ACP mitochondrial transport (FA161ACPtm)
   Cis-hexadec-9-enoyl-[acyl-carrier protein] (n-C16:1) [mitochondria] => Cis-hexadec-9-enoyl-[acyl-carrier protein] (n-C16:1) [cytosol]

57. Fatty acyl ACP mitochondrial transport (FA180ACPtm)
   Octadecanoyl-ACP (n-C18:0ACP) [mitochondria] => Octadecanoyl-ACP (n-C18:0ACP) [cytosol]

58. Fatty acyl ACP mitochondrial transport (FA181ACPtm)
   Cis-octadec-11-enoyl-[acyl-carrier protein] (n-C18:1) [mitochondria] => Cis-octadec-11-enoyl-[acyl-carrier protein] (n-C18:1) [cytosol]

59. Fatty acyl ACP mitochondrial transport (FA182ACPtm)
   Octadecynoyl ACP n C182ACP [mitochondria] => Octadecynoyl ACP n C182ACP [cytosol]

60. FADFMN antiport (FADFMNtm)
   FAD [cytosol] + FMN [mitochondria] => FAD [mitochondria] + FMN [cytosol]
   Genes: FLX1

61. Formate mitochondrial transport (FORtm)
   Formate [mitochondria] => Formate [cytosol]

62. Farnesyl diphosphate transport  mitochondrial (FRDPtm)
   Farnesyl diphosphate [cytosol] <=> Farnesyl diphosphate [mitochondria]

63. Glycoaldehyde mitochondrial transport (GCALDtm)
   Glycolaldehyde [cytosol] <=> Glycolaldehyde [mitochondria]

64. L glutamate transport into mitochondria via hydroxide ion antiport (GLUt5m)
   L-Glutamate [cytosol] + Hydroxide ion [mitochondria] => L-Glutamate [mitochondria] + Hydroxide ion [cytosol]

65. Phosphate transport via hydroxide ion symport  mitochondrial (PIt5m)
   Hydroxide ion [mitochondria] + Phosphate [cytosol] <=> Hydroxide ion [cytosol] + Phosphate [mitochondria]
   Genes: PIC2

66. Glutamate transport  uniporter   mitochondrial (GLUt7m)
   L-Glutamate [cytosol] => L-Glutamate [mitochondria]
   Genes: AGC1

67. Glycerol 3 phosphate shuttle (GLYC3Ptm)
   Glycerol 3-phosphate [cytosol] => Glycerol 3-phosphate [mitochondria]

68. Glycine mitochondrial transport via proton symport (GLYt2m)
   Glycine [cytosol] + H+ [cytosol] <=> Glycine [mitochondria] + H+ [mitochondria]

69. Guanosine mitochondrial transport via proton symport (GSNt2m)
   Guanosine [cytosol] + H+ [cytosol] <=> Guanosine [mitochondria] + H+ [mitochondria]

70. GTPGDP translocase  mitochondrial  electroneutral (GTPt2m)
   GDP [mitochondria] + GTP [cytosol] + H+ [cytosol] => GDP [cytosol] + GTP [mitochondria] + H+ [mitochondria]
   Genes: GGC1

71. Guanine mitochondrial transport via diffusion (GUAtm)
   Guanine [cytosol] <=> Guanine [mitochondria]

72. H2O transport  mitochondrial (H2Otm)
   H2O [cytosol] <=> H2O [mitochondria]

73. All trans hexaprenyl diphosphate transport  mitochondrial (HEXDPtm)
   All trans Hexaprenyl diphosphate [cytosol] <=> All trans Hexaprenyl diphosphate [mitochondria]

74. Histidine mitochondrial transport via proton symport (HISt2m)
   H+ [mitochondria] + L-Histidine [mitochondria] <=> H+ [cytosol] + L-Histidine [cytosol]

75. Hydroxymethylglutaryl CoA reversible mitochondrial transport (HMGCOAtm)
   Hydroxymethylglutaryl CoA [cytosol] <=> Hydroxymethylglutaryl CoA [mitochondria]

76. Isoamyl alcohol transport  mitochondrial (IAMOHtm)
   Isoamyl alcohol [cytosol] <=> Isoamyl alcohol [mitochondria]

77. Isobutyl alcohol transport  mitochondrial (IBUTOHtm)
   Isobutyl alcohol [cytosol] <=> Isobutyl alcohol [mitochondria]

78. Indole 3 acetaldehyde mitochondrial transport via diffusion (ID3ACALDtm)
   Indole 3 acetaldehyde [cytosol] <=> Indole 3 acetaldehyde [mitochondria]

79. Isoleucine transport from mitochondria to cytosol (ILEtmi)
   L-Isoleucine [mitochondria] => L-Isoleucine [cytosol]

80. Indole 3 acetate mitochondrial transport via diffusion (IND3ACtm)
   Indole 3 acetate [cytosol] <=> Indole 3 acetate [mitochondria]

81. Tryptophol transport  mitochondrial (IND3ETHtm)
   Indole 3 ethanol [cytosol] <=> Indole 3 ethanol [mitochondria]

82. Isopentenyl diphosphate transport  mitochondrial (IPDPtm)
   Isopentenyl diphosphate [cytosol] <=> Isopentenyl diphosphate [mitochondria]

83. Lysine mitochondrial transport via proton symport (LYSt2m)
   H+ [cytosol] + L-Lysine [cytosol] <=> H+ [mitochondria] + L-Lysine [mitochondria]

84. L lactate transport  mitochondrial (L_LACtm)
   H+ [cytosol] + L-Lactate [cytosol] <=> H+ [mitochondria] + L-Lactate [mitochondria]

85. Methionine mitochondrial transport via proton symport (METt2m)
   H+ [mitochondria] + L-Methionine [mitochondria] <=> H+ [cytosol] + L-Methionine [cytosol]

86. NH3 mitochondrial transport (NH4tm)
   Ammonium [cytosol] <=> Ammonium [mitochondria]

87. NMN mitochondrial transport via proton symport (NMNt2m)
   H+ [cytosol] + NMN [cytosol] <=> H+ [mitochondria] + NMN [mitochondria]

88. O2 transport  diffusion (O2tm)
   O2 [cytosol] <=> O2 [mitochondria]

89. Oxaloacetate transport  mitochondrial (OAAt2m)
   H+ [cytosol] + Oxaloacetate [cytosol] <=> H+ [mitochondria] + Oxaloacetate [mitochondria]
   Genes: OAC1

90. Ornithine mitochondrial transport via proton antiport (ORNt3m)
   H+ [cytosol] + Ornithine [mitochondria] <=> H+ [mitochondria] + Ornithine [cytosol]
   Genes: ORT1

91. 2 oxodicarboylate transporter  mitochondrial (OXO2Ctm)
   2-Oxoglutarate [mitochondria] + Oxaloglutarate [cytosol] <=> 2-Oxoglutarate [cytosol] + Oxaloglutarate [mitochondria]
   Genes: ODC1 or ODC2

92. Phenylacetaldehyde transport  mitochondrial (PACALDtm)
   Phenylacetaldehyde [cytosol] <=> Phenylacetaldehyde [mitochondria]

93. Panthetheine 4  phosphate reversible mitochondrial transport (PAN4Ptm)
   Pantetheine 4'-phosphate [cytosol] <=> Pantetheine 4'-phosphate [mitochondria]

94. Pantothenate mitochondrial transport (PANTtm)
   (R)-Pantoate [cytosol] <=> (R)-Pantoate [mitochondria]

95. Adenosine 3  5  bisphosphate mitochondrial transport (PAPtm)
   Adenosine 3',5'-bisphosphate [cytosol] <=> Adenosine 3',5'-bisphosphate [mitochondria]

96. Phosphatidate reversible transport  mitochondrial  yeast specific (PAtm_SC)
   Phosphatidate yeast specific [cytosol] <=> Phosphatidate yeast specific [mitochondria]

97. All trans Pentaprenyl diphosphate transport  mitochondrial (PENDPtm)
   All trans Pentaprenyl diphosphate [cytosol] <=> All trans Pentaprenyl diphosphate [mitochondria]

98. Phosphatidylethanolamine mitochondrial transport  yeast specific (PEtm_SC)
   Phosphatidylethanolamine yeast specific [cytosol] <=> Phosphatidylethanolamine yeast specific [mitochondria]

99. Phenylalanine mitochondrial transport via proton symport (PHEt2m)
   H+ [mitochondria] + L-Phenylalanine [mitochondria] <=> H+ [cytosol] + L-Phenylalanine [cytosol]

100. Phosphate transporter  mitochondrial (PIt2m)
   H+ [cytosol] + Phosphate [cytosol] <=> H+ [mitochondria] + Phosphate [mitochondria]
   Genes: MIR1

101. L proline transport  mitochondrial (PROtm)
   L-Proline [cytosol] <=> L-Proline [mitochondria]

102. PRPP reversible transport  mitochondrial (PRPPtm)
   5-Phospho-alpha-D-ribose 1-diphosphate [cytosol] <=> 5-Phospho-alpha-D-ribose 1-diphosphate [mitochondria]

103. Phosphatidylserine mitochondrial  transport  yeast specific (PStm_SC)
   Phosphatidylserine yeast specific [cytosol] <=> Phosphatidylserine yeast specific [mitochondria]

104. Quinolinate reversible mitochondrial transport (QULNtm)
   Quinolinate [cytosol] <=> Quinolinate [mitochondria]

105. Riboflavin reversible mitochondrial transport (RIBFLVtm)
   Riboflavin [cytosol] <=> Riboflavin [mitochondria]

106. Serine mitochondrial transport via proton symport (SERt2m)
   H+ [cytosol] + L-Serine [cytosol] <=> H+ [mitochondria] + L-Serine [mitochondria]

107. Thiamine diphosphate transport  mitochondria (THMPPt2m)
   Thiamine diphosphate [cytosol] => Thiamine diphosphate [mitochondria]
   Genes: TPC1

108. Threonine mitochondrial transport via proton symport (THRt2m)
   H+ [cytosol] + L-Threonine [cytosol] <=> H+ [mitochondria] + L-Threonine [mitochondria]

109. Tryptophan mitochondrial transport via proton symport (TRPt2m)
   H+ [cytosol] + L-Tryptophan [cytosol] <=> H+ [mitochondria] + L-Tryptophan [mitochondria]

110. Tyrosine mitochondrial transport via proton symport (TYRt2m)
   H+ [cytosol] + L-Tyrosine [cytosol] <=> H+ [mitochondria] + L-Tyrosine [mitochondria]

111. UTPUMP antiport (UTPtm)
   2 H+ [cytosol] + UMP [mitochondria] + UTP [cytosol] => 2 H+ [mitochondria] + UMP [cytosol] + UTP [mitochondria]
   Genes: RIM2

112. Valine reversible mitochondrial transport via proton symport (VALt2m)
   H+ [cytosol] + L-Valine [cytosol] <=> H+ [mitochondria] + L-Valine [mitochondria]

113. Aspartate glutamate transporter (ASPGLU2m)
   L-Aspartate [mitochondria] + L-Glutamate [cytosol] => L-Aspartate [cytosol] + L-Glutamate [mitochondria]
   Genes: AGC1

114. Aspartate mitochondrial transport via proton symport (ASPt2m)
   L-Aspartate [cytosol] + H+ [cytosol] <=> L-Aspartate [mitochondria] + H+ [mitochondria]

115. Iron  II  uptake  mitochondrial (FE2utm)
   Fe2+ [cytosol] => Fe2+ [mitochondria]

116. Iron  II  transport (FEtm)
   Fe2+ [mitochondria] => Fe2+ [cytosol]

117. Fumarate reductase  cytosolicmitochondrial (FRDcm), EC 1.3.5.1, 1.3.99.1
   FADH2 [mitochondria] + Fumarate [cytosol] => FAD [mitochondria] + Succinate [cytosol]
   Genes: FRD1

118. Succinate transport  mitochondrial (SUCCtm)
   Phosphate [mitochondria] + Succinate [cytosol] => Phosphate [cytosol] + Succinate [mitochondria]
   Genes: DIC1

119. Succinate fumarate transport  mitochondrial (SUCFUMtm)
   Fumarate [mitochondria] + Succinate [cytosol] => Fumarate [cytosol] + Succinate [mitochondria]
   Genes: SFC1 or DIC1